Cardiolipin Biosynthesis CL(11:0/12:0/i-16:0/i-18:0) (SMP0224965)

Organism: Homo sapiens
Category: Metabolite Pathway / Metabolic

Description:
Cardiolipin (CL) is an important component of the inner mitochondrial membrane where it constitutes about 20% of the total lipid composition. It is essential for the optimal function of numerous enzymes that are involved in mitochondrial energy metabolism (Wikipedia). Cardiolipin biosynthesis occurs mainly in the mitochondria, but there also exists an alternative synthesis route for CDP-diacylglycerol that takes place in the endoplasmic reticulum. This second route may supplement this pathway. All membrane-localized enzymes are coloured dark green in the image. First, dihydroxyacetone phosphate (or glycerone phosphate) from glycolysis is used by the cytosolic enzyme glycerol-3-phosphate dehydrogenase [NAD(+)] to synthesize sn-glycerol 3-phosphate. Second, the mitochondrial outer membrane enzyme glycerol-3-phosphate acyltransferase esterifies an acyl-group to the sn-1 position of sn-glycerol 3-phosphate to form 1-acyl-sn-glycerol 3-phosphate (lysophosphatidic acid or LPA). Third, the enzyme 1-acyl-sn-glycerol-3-phosphate acyltransferase converts LPA into phosphatidic acid (PA or 1,2-diacyl-sn-glycerol 3-phosphate) by esterifying an acyl-group to the sn-2 position of the glycerol backbone. PA is then transferred to the inner mitochondrial membrane to continue cardiolipin synthesis. Fourth, magnesium-dependent phosphatidate cytidylyltransferase catalyzes the conversion of PA into CDP-diacylglycerol. Fifth, CDP-diacylglycerol--glycerol-3-phosphate 3-phosphatidyltransferase synthesizes phosphatidylglycerophosphate (PGP). Sixth, phosphatidylglycerophosphatase and protein-tyrosine phosphatase dephosphorylates PGP to form phosphatidylglycerol (PG). Last, cardiolipin synthase catalyzes the synthesis of cardiolipin by transferring a phosphatidyl group from a second CDP-diacylglycerol to PG. It requires a divalent metal cation cofactor.

Reactions among these elements:
1. Dihydroxyacetone phosphate + NADH => Glycerol 3-phosphate + NAD; catalyst: Glycerol-3-phosphate dehydrogenase [NAD(+)], cytoplasmic (GPD1)

Proteins:
Glycerol-3-phosphate dehydrogenase [NAD(+)], cytoplasmic (GPD1, P21695); 1-Acyl-sn-glycerol-3-phosphate acyltransferase epsilon (AGPAT5, Q9NUQ2); Phosphatidate cytidylyltransferase 2 (CDS2, O95674); CDP-diacylglycerol--glycerol-3-phosphate 3-phosphatidyltransferase, mitochondrial (PGS1, Q32NB8); Phosphatidylglycerophosphatase and protein-tyrosine phosphatase 1 (PTPMT1, Q8WUK0); Cardiolipin synthase (CRLS1, Q9UJA2); Glycerol-3-phosphate acyltransferase

Genes in the diagram:
GPAM

Metabolites:
CDP-DG(i-16:0/i-18:0); Coenzyme A; Cytidine monophosphate; Cytidine triphosphate; Dihydroxyacetone phosphate; Glycerol 3-phosphate; Hydrogen Ion; Lauroyl-CoA; NAD; NADH; PG(16:0/16:0); Phosphate; Pyrophosphate; Undecanoyl-CoA; Water

References:
PMID 16678169, PMID 21173190, PMID 22409430, PMID 18238778, PMID 24549054, PMID 7772607, PMID 14702039, PMID 17974005